AGORA2 Salmonella enterica subsp enterica serovar Montevideo str 531954: Transport, periplasmatic (part 1 of 6)
Organism: Salmonella enterica subsp enterica serovar Montevideo str 531954
1066 reactions.

- (S)-propane-1,2-diol [extracellular space] ⇌ (S)-propane-1,2-diol [periplasm]. (S)-propane-1,2-diol diffusion extracellular to periplasm, no gene assigned.
- (S)-propane-1,2-diol [periplasm] ⇌ (S)-propane-1,2-diol [cytosol]. S-Propane-1,2-diol facilitated transport, periplasmatic, no gene assigned.
- 1,5-Diaminopentane [extracellular space] ⇌ 1,5-Diaminopentane [periplasm]. 1,5-Diaminopentane diffusion extracellular to periplasm, no gene assigned.
- 1,5-Diaminopentane [cytosol] + proton [periplasm] + L-lysine [periplasm] ⇌ 1,5-Diaminopentane [periplasm] + proton [cytosol] + L-lysine [cytosol]. Lysine/Cadaverine antiporter, periplasmatic, no gene assigned.
- proton [periplasm] + L-lysine [periplasm] ⇌ proton [cytosol] + L-lysine [cytosol]. L-lysine reversible transport via proton symport, periplasmatic, no gene assigned.
- proton [periplasm] + L-lysine [cytosol] → proton [cytosol] + L-lysine [periplasm]. L-lysine transport out via proton antiport (cytoplasm to extracellular), periplasmatic, no gene assigned.
- L-lysine [extracellular space] ⇌ L-lysine [periplasm]. L-lysine diffusion extracellular to periplasm, no gene assigned.
- 1,5-Diaminopentane [cytosol] → 1,5-Diaminopentane [periplasm]. 1,5-Diaminopentane (cadaverine) export, periplasmatic, no gene assigned.
- 1-hydroxy S-ibuprofen-glucuronide [extracellular space] ⇌ 1-hydroxy S-ibuprofen-glucuronide [periplasm]. 1-hydroxy S-ibuprofen-glucuronide diffusion extracellular to periplasm, no gene assigned.
- 1-hydroxy S-ibuprofen-glucuronide [periplasm] + proton [periplasm] → 1-hydroxy S-ibuprofen-glucuronide [cytosol] + proton [cytosol]. Glucuronate transport in via proton symport (in),1-hydroxy S-ibuprofen-glucuronide, periplasmatic, no gene assigned.
- 1-hydroxy S-ibuprofen [cytosol] → 1-hydroxy S-ibuprofen [periplasm]. beta-glucuronidase reaction product export,1-hydroxy S-ibuprofen, periplasmatic, no gene assigned.
- 1-hydroxy S-ibuprofen [extracellular space] ⇌ 1-hydroxy S-ibuprofen [periplasm]. 1-hydroxy S-ibuprofen diffusion extracellular to periplasm, no gene assigned.
- 1-OH-midazolam-glucuronide [extracellular space] ⇌ 1-OH-midazolam-glucuronide [periplasm]. 1-OH-midazolam-glucuronide diffusion extracellular to periplasm, no gene assigned.
- 1-OH-midazolam-glucuronide [periplasm] + proton [periplasm] → 1-OH-midazolam-glucuronide [cytosol] + proton [cytosol]. Glucuronate transport in via proton symport 1-OH-midazolam-glucuronide, periplasmatic, no gene assigned.
- 1-OH-midazolam [cytosol] → 1-OH-midazolam [periplasm]. beta-glucuronidase reaction product export 1-OH-midazolam, periplasmatic, no gene assigned.
- 1-OH-midazolam [extracellular space] ⇌ 1-OH-midazolam [periplasm]. 1-OH-midazolam diffusion extracellular to periplasm, no gene assigned.
- 2-Dehydro-3-deoxy-D-gluconate [extracellular space] ⇌ 2-Dehydro-3-deoxy-D-gluconate [periplasm]. 2-Dehydro-3-deoxy-D-gluconate diffusion extracellular to periplasm, no gene assigned.
- 2-Dehydro-3-deoxy-D-gluconate [periplasm] + proton [periplasm] ⇌ 2-Dehydro-3-deoxy-D-gluconate [cytosol] + proton [cytosol]. 2-dehydro-3-deoxy-D-gluconate transport via proton symport, reversible, periplasmatic, no gene assigned.
- 2-Demethylmenaquinone 8 [extracellular space] ⇌ 2-Demethylmenaquinone 8 [periplasm]. 2-Demethylmenaquinone 8 diffusion extracellular to periplasm, no gene assigned.
- 2-Demethylmenaquinone 8 [periplasm] + ATP [cytosol] + Water [cytosol] → 2-Demethylmenaquinone 8 [cytosol] + ADP [cytosol] + proton [cytosol] + hydrogenphosphate [cytosol]. 2-Demethylmenaquinone 8 uptake via ABC transporter, periplasmatic, no gene assigned.
- 2-hydroxy-atorvastatin-acyl-glucuronide [extracellular space] ⇌ 2-hydroxy-atorvastatin-acyl-glucuronide [periplasm]. 2-hydroxy-atorvastatin-acyl-glucuronide diffusion extracellular to periplasm, no gene assigned.
- 2-hydroxy-atorvastatin-acyl-glucuronide [periplasm] + proton [periplasm] → 2-hydroxy-atorvastatin-acyl-glucuronide [cytosol] + proton [cytosol]. Glucuronate transport in via proton symport 2-hydroxy-atorvastatin-acyl-glucuronide, periplasmatic, no gene assigned.
- 2-hydroxy-atorvastatin-acid / ortho-hydroxy-atorvastatin acid [cytosol] → 2-hydroxy-atorvastatin-acid / ortho-hydroxy-atorvastatin acid [periplasm]. beta-glucuronidase reaction product export 2-hydroxy-atorvastatin-acid / ortho-hydroxy-atorvastatin acid, periplasmatic, no gene assigned.
- 2-hydroxy-atorvastatin-acid / ortho-hydroxy-atorvastatin acid [extracellular space] ⇌ 2-hydroxy-atorvastatin-acid / ortho-hydroxy-atorvastatin acid [periplasm]. 2-hydroxy-atorvastatin-acid / ortho-hydroxy-atorvastatin acid diffusion extracellular to periplasm, no gene assigned.
- 2-hydroxy-atorvastatin-lactone-glucuronide [extracellular space] ⇌ 2-hydroxy-atorvastatin-lactone-glucuronide [periplasm]. 2-hydroxy-atorvastatin-lactone-glucuronide diffusion extracellular to periplasm, no gene assigned.
- 2-hydroxy-atorvastatin-lactone-glucuronide [periplasm] + proton [periplasm] → 2-hydroxy-atorvastatin-lactone-glucuronide [cytosol] + proton [cytosol]. Glucuronate transport in via proton symport 2-hydroxy-atorvastatin-lactone-glucuronide, periplasmatic, no gene assigned.
- 2-hydroxy-atorvastatin-lactone / ortho-hydroxy-atorvastatin lactone [cytosol] → 2-hydroxy-atorvastatin-lactone / ortho-hydroxy-atorvastatin lactone [periplasm]. beta-glucuronidase reaction product export 2-hydroxy-atorvastatin-lactone / ortho-hydroxy-atorvastatin lactone, periplasmatic, no gene assigned.
- 2-hydroxy-atorvastatin-lactone / ortho-hydroxy-atorvastatin lactone [extracellular space] ⇌ 2-hydroxy-atorvastatin-lactone / ortho-hydroxy-atorvastatin lactone [periplasm]. 2-hydroxy-atorvastatin-lactone / ortho-hydroxy-atorvastatin lactone diffusion extracellular to periplasm, no gene assigned.
- 2-hydroxy S-ibuprofen-glucuronide [extracellular space] ⇌ 2-hydroxy S-ibuprofen-glucuronide [periplasm]. 2-hydroxy S-ibuprofen-glucuronide diffusion extracellular to periplasm, no gene assigned.
- 2-hydroxy S-ibuprofen-glucuronide [periplasm] + proton [periplasm] → 2-hydroxy S-ibuprofen-glucuronide [cytosol] + proton [cytosol]. Glucuronate transport in via proton symport (in),2-hydroxy S-ibuprofen-glucuronide, periplasmatic, no gene assigned.
- 2-hydroxy-S-ibuprofen [cytosol] → 2-hydroxy-S-ibuprofen [periplasm]. beta-glucuronidase reaction product export,2-hydroxy-S-ibuprofen, periplasmatic, no gene assigned.
- 2-hydroxy-S-ibuprofen [extracellular space] ⇌ 2-hydroxy-S-ibuprofen [periplasm]. 2-hydroxy-S-ibuprofen diffusion extracellular to periplasm, no gene assigned.
- 2-Hydroxy Carbamazepine Glucuronide [extracellular space] ⇌ 2-Hydroxy Carbamazepine Glucuronide [periplasm]. 2-Hydroxy Carbamazepine Glucuronide diffusion extracellular to periplasm, no gene assigned.
- 2-Hydroxy Carbamazepine Glucuronide [periplasm] + proton [periplasm] → 2-Hydroxy Carbamazepine Glucuronide [cytosol] + proton [cytosol]. Glucuronate transport in via proton symport 2-Hydroxy Carbamazepine Glucuronide, periplasmatic, no gene assigned.
- 2-Hydroxycarbamazepine [cytosol] → 2-Hydroxycarbamazepine [periplasm]. beta-glucuronidase reaction product export 2-Hydroxycarbamazepine, periplasmatic, no gene assigned.
- 2-Hydroxycarbamazepine [extracellular space] ⇌ 2-Hydroxycarbamazepine [periplasm]. 2-Hydroxycarbamazepine diffusion extracellular to periplasm, no gene assigned.
- 2-Hydroxymetronidazole Glucuronide [extracellular space] ⇌ 2-Hydroxymetronidazole Glucuronide [periplasm]. 2-Hydroxymetronidazole Glucuronide diffusion extracellular to periplasm, no gene assigned.
- 2-Hydroxymetronidazole Glucuronide [periplasm] + proton [periplasm] → 2-Hydroxymetronidazole Glucuronide [cytosol] + proton [cytosol]. Glucuronate transport in via proton symport 2-Hydroxymetronidazole Glucuronide, periplasmatic, no gene assigned.
- 2-Hydroxymetronidazole [cytosol] → 2-Hydroxymetronidazole [periplasm]. beta-glucuronidase reaction product export 2-Hydroxymetronidazole, periplasmatic, no gene assigned.
- 2-Hydroxymetronidazole [extracellular space] ⇌ 2-Hydroxymetronidazole [periplasm]. 2-Hydroxymetronidazole diffusion extracellular to periplasm, no gene assigned.
- (3,4-dihydroxyphenyl)acetate [extracellular space] ⇌ (3,4-dihydroxyphenyl)acetate [periplasm]. (3,4-dihydroxyphenyl)acetate diffusion extracellular to periplasm, no gene assigned.
- (3,4-dihydroxyphenyl)acetate [periplasm] + proton [periplasm] ⇌ (3,4-dihydroxyphenyl)acetate [cytosol] + proton [cytosol]. (3,4-dihydroxyphenyl)acetate transport in via proton symport reversible, periplasmatic, no gene assigned.
- L-dopa [extracellular space] ⇌ L-dopa [periplasm]. L-dopa diffusion extracellular to periplasm, no gene assigned.
- L-dopa [periplasm] + Dopamine [cytosol] ⇌ L-dopa [cytosol] + Dopamine [periplasm]. L-Dopa/Dopamine antiport, periplasmatic, no gene assigned.
- Dopamine [extracellular space] ⇌ Dopamine [periplasm]. Dopamine diffusion extracellular to periplasm, no gene assigned.
- 3-hydroxy S-ibuprofen-glucuronide [extracellular space] ⇌ 3-hydroxy S-ibuprofen-glucuronide [periplasm]. 3-hydroxy S-ibuprofen-glucuronide diffusion extracellular to periplasm, no gene assigned.
- 3-hydroxy S-ibuprofen-glucuronide [periplasm] + proton [periplasm] → 3-hydroxy S-ibuprofen-glucuronide [cytosol] + proton [cytosol]. Glucuronate transport in via proton symport (in),3-hydroxy S-ibuprofen-glucuronide, periplasmatic, no gene assigned.
- 3-hydroxy S-ibuprofen [cytosol] → 3-hydroxy S-ibuprofen [periplasm]. beta-glucuronidase reaction product export,3-hydroxy S-ibuprofen, periplasmatic, no gene assigned.
- 3-hydroxy S-ibuprofen [extracellular space] ⇌ 3-hydroxy S-ibuprofen [periplasm]. 3-hydroxy S-ibuprofen diffusion extracellular to periplasm, no gene assigned.
- 3-Hydroxyphenylacetate [extracellular space] ⇌ 3-Hydroxyphenylacetate [periplasm]. 3-Hydroxyphenylacetate diffusion extracellular to periplasm, no gene assigned.
- 3-Hydroxyphenylacetate [periplasm] + proton [periplasm] ⇌ 3-Hydroxyphenylacetate [cytosol] + proton [cytosol]. 3-Hydroxyphenylacetate transport in via proton symport reversible, periplasmatic, no gene assigned.
- 3-methoxy-acetaminophen [cytosol] → 3-methoxy-acetaminophen [periplasm]. beta-glucuronidase reaction product export 3-methoxy-acetaminophen, periplasmatic, no gene assigned.
- 3-methoxy-acetaminophen [extracellular space] ⇌ 3-methoxy-acetaminophen [periplasm]. 3-methoxy-acetaminophen diffusion extracellular to periplasm, no gene assigned.
- 3-Hydroxy Carbamazepine Glucuronide [extracellular space] ⇌ 3-Hydroxy Carbamazepine Glucuronide [periplasm]. 3-Hydroxy Carbamazepine Glucuronide diffusion extracellular to periplasm, no gene assigned.
- 3-Hydroxy Carbamazepine Glucuronide [periplasm] + proton [periplasm] → 3-Hydroxy Carbamazepine Glucuronide [cytosol] + proton [cytosol]. Glucuronate transport in via proton symport 3-Hydroxy Carbamazepine Glucuronide, periplasmatic, no gene assigned.
- 3-Hydroxycarbamazepine [cytosol] → 3-Hydroxycarbamazepine [periplasm]. beta-glucuronidase reaction product export 3-Hydroxycarbamazepine, periplasmatic, no gene assigned.
- 3-Hydroxycarbamazepine [extracellular space] ⇌ 3-Hydroxycarbamazepine [periplasm]. 3-Hydroxycarbamazepine diffusion extracellular to periplasm, no gene assigned.
- 3-Hydroxydesloratadine Glucuronide [extracellular space] ⇌ 3-Hydroxydesloratadine Glucuronide [periplasm]. 3-Hydroxydesloratadine Glucuronide diffusion extracellular to periplasm, no gene assigned.
- 3-Hydroxydesloratadine Glucuronide [periplasm] + proton [periplasm] → 3-Hydroxydesloratadine Glucuronide [cytosol] + proton [cytosol]. Glucuronate transport in via proton symport 3-Hydroxydesloratadine Glucuronide, periplasmatic, no gene assigned.
- 3-Hydroxydesloratadine [cytosol] → 3-Hydroxydesloratadine [periplasm]. beta-glucuronidase reaction product export 3-Hydroxydesloratadine, periplasmatic, no gene assigned.
- 3-Hydroxydesloratadine [extracellular space] ⇌ 3-Hydroxydesloratadine [periplasm]. 3-Hydroxydesloratadine diffusion extracellular to periplasm, no gene assigned.
- 3-Hydroxy N-Desethylamiodarone Glucuronide (3-Hydroxy_MDEA_Glc) (M15) [extracellular space] ⇌ 3-Hydroxy N-Desethylamiodarone Glucuronide (3-Hydroxy_MDEA_Glc) (M15) [periplasm]. 3-Hydroxy N-Desethylamiodarone Glucuronide (3-Hydroxy_MDEA_Glc) (M15) diffusion extracellular to periplasm, no gene assigned.
- 3-Hydroxy N-Desethylamiodarone Glucuronide (3-Hydroxy_MDEA_Glc) (M15) [periplasm] + proton [periplasm] → 3-Hydroxy N-Desethylamiodarone Glucuronide (3-Hydroxy_MDEA_Glc) (M15) [cytosol] + proton [cytosol]. Glucuronate transport in via proton symport 3-Hydroxy N-Desethylamiodarone Glucuronide (3-Hydroxy_MDEA_Glc) (M15), periplasmatic, no gene assigned.
- 3-Hydroxy N-Desethylamiodarone (3-Hydroxy_MDEA) (M8) [cytosol] → 3-Hydroxy N-Desethylamiodarone (3-Hydroxy_MDEA) (M8) [periplasm]. beta-glucuronidase reaction product export 3-Hydroxy N-Desethylamiodarone (3-Hydroxy_MDEA) (M8), periplasmatic, no gene assigned.
- 3-Hydroxy N-Desethylamiodarone (3-Hydroxy_MDEA) (M8) [extracellular space] ⇌ 3-Hydroxy N-Desethylamiodarone (3-Hydroxy_MDEA) (M8) [periplasm]. 3-Hydroxy N-Desethylamiodarone (3-Hydroxy_MDEA) (M8) diffusion extracellular to periplasm, no gene assigned.
- 3-Hydroxymorphinan O-Glucuronide [extracellular space] ⇌ 3-Hydroxymorphinan O-Glucuronide [periplasm]. 3-Hydroxymorphinan O-Glucuronide diffusion extracellular to periplasm, no gene assigned.
- 3-Hydroxymorphinan O-Glucuronide [periplasm] + proton [periplasm] → 3-Hydroxymorphinan O-Glucuronide [cytosol] + proton [cytosol]. Glucuronate transport in via proton symport 3-Hydroxymorphinan O-Glucuronide, periplasmatic, no gene assigned.
- 3-Hydroxymorphinan [cytosol] → 3-Hydroxymorphinan [periplasm]. beta-glucuronidase reaction product export 3-Hydroxymorphinan, periplasmatic, no gene assigned.
- 3-Hydroxymorphinan [extracellular space] ⇌ 3-Hydroxymorphinan [periplasm]. 3-Hydroxymorphinan diffusion extracellular to periplasm, no gene assigned.
- 4-Aminobutanoate [extracellular space] ⇌ 4-Aminobutanoate [periplasm]. 4-Aminobutanoate diffusion extracellular to periplasm, no gene assigned.
- 4-Aminobutanoate [periplasm] + proton [periplasm] ⇌ 4-Aminobutanoate [cytosol] + proton [cytosol]. Transport of 4-Aminobutyrate  via Proton Symport, Reversible, periplasmatic, no gene assigned.
- 4-Dehydroxytempol 1-O-Glucuronide [extracellular space] ⇌ 4-Dehydroxytempol 1-O-Glucuronide [periplasm]. 4-Dehydroxytempol 1-O-Glucuronide diffusion extracellular to periplasm, no gene assigned.
- 4-Dehydroxytempol 1-O-Glucuronide [periplasm] + proton [periplasm] → 4-Dehydroxytempol 1-O-Glucuronide [cytosol] + proton [cytosol]. Glucuronate transport in via proton symport 4-Dehydroxytempol 1-O-Glucuronide, periplasmatic, no gene assigned.
- 4-Dehydroxytempol [cytosol] → 4-Dehydroxytempol [periplasm]. beta-glucuronidase reaction product export 4-Dehydroxytempol, periplasmatic, no gene assigned.
- 4-Dehydroxytempol [extracellular space] ⇌ 4-Dehydroxytempol [periplasm]. 4-Dehydroxytempol diffusion extracellular to periplasm, no gene assigned.
- 4-OH-midazolam-glucuronide [extracellular space] ⇌ 4-OH-midazolam-glucuronide [periplasm]. 4-OH-midazolam-glucuronide diffusion extracellular to periplasm, no gene assigned.
- 4-OH-midazolam-glucuronide [periplasm] + proton [periplasm] → 4-OH-midazolam-glucuronide [cytosol] + proton [cytosol]. Glucuronate transport in via proton symport 4-OH-midazolam-glucuronide, periplasmatic, no gene assigned.
- (4-hydroxyphenyl)acetaldehyde [extracellular space] ⇌ (4-hydroxyphenyl)acetaldehyde [periplasm]. (4-hydroxyphenyl)acetaldehyde diffusion extracellular to periplasm, no gene assigned.
- (4-hydroxyphenyl)acetaldehyde [periplasm] + proton [periplasm] ⇌ (4-hydroxyphenyl)acetaldehyde [cytosol] + proton [cytosol]. (4-hydroxyphenyl)acetaldehyde transport in via proton symport reversible, periplasmatic, no gene assigned.
- 4-OH-midazolam [cytosol] → 4-OH-midazolam [periplasm]. beta-glucuronidase reaction product export 4-OH-midazolam, periplasmatic, no gene assigned.
- 4-OH-midazolam [extracellular space] ⇌ 4-OH-midazolam [periplasm]. 4-OH-midazolam diffusion extracellular to periplasm, no gene assigned.
- 4-Hydroxydiclofenac Glucuronide [extracellular space] ⇌ 4-Hydroxydiclofenac Glucuronide [periplasm]. 4-Hydroxydiclofenac Glucuronide diffusion extracellular to periplasm, no gene assigned.
- 4-Hydroxydiclofenac Glucuronide [periplasm] + proton [periplasm] → 4-Hydroxydiclofenac Glucuronide [cytosol] + proton [cytosol]. Glucuronate transport in via proton symport 4-Hydroxydiclofenac Glucuronide, periplasmatic, no gene assigned.
- 4-Hydroxydiclofenac [cytosol] → 4-Hydroxydiclofenac [periplasm]. beta-glucuronidase reaction product export 4-Hydroxydiclofenac, periplasmatic, no gene assigned.
- 4-Hydroxydiclofenac [extracellular space] ⇌ 4-Hydroxydiclofenac [periplasm]. 4-Hydroxydiclofenac diffusion extracellular to periplasm, no gene assigned.
- 4-Hydroxybenzyl Ketoprofen Glucuronide [extracellular space] ⇌ 4-Hydroxybenzyl Ketoprofen Glucuronide [periplasm]. 4-Hydroxybenzyl Ketoprofen Glucuronide diffusion extracellular to periplasm, no gene assigned.
- 4-Hydroxybenzyl Ketoprofen Glucuronide [periplasm] + proton [periplasm] → 4-Hydroxybenzyl Ketoprofen Glucuronide [cytosol] + proton [cytosol]. Glucuronate transport in via proton symport 4-Hydroxybenzyl Ketoprofen Glucuronide, periplasmatic, no gene assigned.
- 4-Hydroxybenzyl Ketoprofen [cytosol] → 4-Hydroxybenzyl Ketoprofen [periplasm]. beta-glucuronidase reaction product export 4-Hydroxybenzyl Ketoprofen, periplasmatic, no gene assigned.
- 4-Hydroxybenzyl Ketoprofen [extracellular space] ⇌ 4-Hydroxybenzyl Ketoprofen [periplasm]. 4-Hydroxybenzyl Ketoprofen diffusion extracellular to periplasm, no gene assigned.
- 4-Hydroxy Levamisole Glucuronide [extracellular space] ⇌ 4-Hydroxy Levamisole Glucuronide [periplasm]. 4-Hydroxy Levamisole Glucuronide diffusion extracellular to periplasm, no gene assigned.
- 4-Hydroxy Levamisole Glucuronide [periplasm] + proton [periplasm] → 4-Hydroxy Levamisole Glucuronide [cytosol] + proton [cytosol]. Glucuronate transport in via proton symport 4-Hydroxy Levamisole Glucuronide, periplasmatic, no gene assigned.
- 4-Hydroxy Levamisole (M1) [cytosol] → 4-Hydroxy Levamisole (M1) [periplasm]. beta-glucuronidase reaction product export 4-Hydroxy Levamisole (M1), periplasmatic, no gene assigned.
- 4-Hydroxy Levamisole (M1) [extracellular space] ⇌ 4-Hydroxy Levamisole (M1) [periplasm]. 4-Hydroxy Levamisole (M1) diffusion extracellular to periplasm, no gene assigned.
- 4-Hydroxymethamphetamine Glucuronide [extracellular space] ⇌ 4-Hydroxymethamphetamine Glucuronide [periplasm]. 4-Hydroxymethamphetamine Glucuronide diffusion extracellular to periplasm, no gene assigned.
- 4-Hydroxymethamphetamine Glucuronide [periplasm] + proton [periplasm] → 4-Hydroxymethamphetamine Glucuronide [cytosol] + proton [cytosol]. Glucuronate transport in via proton symport 4-Hydroxymethamphetamine Glucuronide, periplasmatic, no gene assigned.
- 4-Hydroxymethamphetamine [cytosol] → 4-Hydroxymethamphetamine [periplasm]. beta-glucuronidase reaction product export 4-Hydroxymethamphetamine, periplasmatic, no gene assigned.
- 4-Hydroxymethamphetamine [extracellular space] ⇌ 4-Hydroxymethamphetamine [periplasm]. 4-Hydroxymethamphetamine diffusion extracellular to periplasm, no gene assigned.
- 4-Hydroxypropranolol Glucuronide [extracellular space] ⇌ 4-Hydroxypropranolol Glucuronide [periplasm]. 4-Hydroxypropranolol Glucuronide diffusion extracellular to periplasm, no gene assigned.
- 4-Hydroxypropranolol Glucuronide [periplasm] + proton [periplasm] → 4-Hydroxypropranolol Glucuronide [cytosol] + proton [cytosol]. Glucuronate transport in via proton symport 4-Hydroxypropranolol Glucuronide, periplasmatic, no gene assigned.
- 4-Hydroxypropanolol [cytosol] → 4-Hydroxypropanolol [periplasm]. beta-glucuronidase reaction product export 4-Hydroxypropanolol, periplasmatic, no gene assigned.
- 4-Hydroxypropanolol [extracellular space] ⇌ 4-Hydroxypropanolol [periplasm]. 4-Hydroxypropanolol diffusion extracellular to periplasm, no gene assigned.
- 4-Hydroxy Triazolam Glucuronide [extracellular space] ⇌ 4-Hydroxy Triazolam Glucuronide [periplasm]. 4-Hydroxy Triazolam Glucuronide diffusion extracellular to periplasm, no gene assigned.
- 4-Hydroxy Triazolam Glucuronide [periplasm] + proton [periplasm] → 4-Hydroxy Triazolam Glucuronide [cytosol] + proton [cytosol]. Glucuronate transport in via proton symport 4-Hydroxy Triazolam Glucuronide, periplasmatic, no gene assigned.
- 4-Hydroxytriazolam [cytosol] → 4-Hydroxytriazolam [periplasm]. beta-glucuronidase reaction product export 4-Hydroxytriazolam, periplasmatic, no gene assigned.
- 4-Hydroxytriazolam [extracellular space] ⇌ 4-Hydroxytriazolam [periplasm]. 4-Hydroxytriazolam diffusion extracellular to periplasm, no gene assigned.
- 4-Hydroxyvoriconazole Glucuronide [extracellular space] ⇌ 4-Hydroxyvoriconazole Glucuronide [periplasm]. 4-Hydroxyvoriconazole Glucuronide diffusion extracellular to periplasm, no gene assigned.
- 4-Hydroxyvoriconazole Glucuronide [periplasm] + proton [periplasm] → 4-Hydroxyvoriconazole Glucuronide [cytosol] + proton [cytosol]. Glucuronate transport in via proton symport 4-Hydroxyvoriconazole Glucuronide, periplasmatic, no gene assigned.
- 4-Hydroxyvoriconazole [cytosol] → 4-Hydroxyvoriconazole [periplasm]. beta-glucuronidase reaction product export 4-Hydroxyvoriconazole, periplasmatic, no gene assigned.
- 4-Hydroxyvoriconazole [extracellular space] ⇌ 4-Hydroxyvoriconazole [periplasm]. 4-Hydroxyvoriconazole diffusion extracellular to periplasm, no gene assigned.
- 5-Fluorouracil [extracellular space] ⇌ 5-Fluorouracil [periplasm]. 5-Fluorouracil diffusion extracellular to periplasm, no gene assigned.
- 5-Fluorouracil [periplasm] ⇌ 5-Fluorouracil [cytosol]. 5-Fluorouracil transport via Faciliated Diffusion, periplasmatic, no gene assigned.
- 5-hydroxy-fluvastatin-glucuronide [extracellular space] ⇌ 5-hydroxy-fluvastatin-glucuronide [periplasm]. 5-hydroxy-fluvastatin-glucuronide diffusion extracellular to periplasm, no gene assigned.
- 5-hydroxy-fluvastatin-glucuronide [periplasm] + proton [periplasm] → 5-hydroxy-fluvastatin-glucuronide [cytosol] + proton [cytosol]. Glucuronate transport in via proton symport 5-hydroxy-fluvastatin-glucuronide, periplasmatic, no gene assigned.
- 5-hydroxy-fluvastatin [cytosol] → 5-hydroxy-fluvastatin [periplasm]. beta-glucuronidase reaction product export 5-hydroxy-fluvastatin, periplasmatic, no gene assigned.
- 5-hydroxy-fluvastatin [extracellular space] ⇌ 5-hydroxy-fluvastatin [periplasm]. 5-hydroxy-fluvastatin diffusion extracellular to periplasm, no gene assigned.
- 5-Hydroxy-Sulfapyridine-O-Glucuronide [extracellular space] ⇌ 5-Hydroxy-Sulfapyridine-O-Glucuronide [periplasm]. 5-Hydroxy-Sulfapyridine-O-Glucuronide diffusion extracellular to periplasm, no gene assigned.
- 5-Hydroxy-Sulfapyridine-O-Glucuronide [periplasm] + proton [periplasm] → 5-Hydroxy-Sulfapyridine-O-Glucuronide [cytosol] + proton [cytosol]. Glucuronate transport in via proton symport 5-Hydroxy-Sulfapyridine-O-Glucuronide, periplasmatic, no gene assigned.
- 5-Hydroxy-Sulfapyridine [cytosol] → 5-Hydroxy-Sulfapyridine [periplasm]. beta-glucuronidase reaction product export 5-Hydroxy-Sulfapyridine, periplasmatic, no gene assigned.
- 5-Hydroxy-Sulfapyridine [extracellular space] ⇌ 5-Hydroxy-Sulfapyridine [periplasm]. 5-Hydroxy-Sulfapyridine diffusion extracellular to periplasm, no gene assigned.
- 6-beta-OH-gliclazide-glucuronide [extracellular space] ⇌ 6-beta-OH-gliclazide-glucuronide [periplasm]. 6-beta-OH-gliclazide-glucuronide diffusion extracellular to periplasm, no gene assigned.
- 6-beta-OH-gliclazide-glucuronide [periplasm] + proton [periplasm] → 6-beta-OH-gliclazide-glucuronide [cytosol] + proton [cytosol]. Glucuronate transport in via proton symport 6-beta-OH-gliclazide-glucuronide, periplasmatic, no gene assigned.
- 6-beta-OH-gliclazide [cytosol] → 6-beta-OH-gliclazide [periplasm]. beta-glucuronidase reaction product export 6-beta-OH-gliclazide, periplasmatic, no gene assigned.
- 6-beta-OH-gliclazide [extracellular space] ⇌ 6-beta-OH-gliclazide [periplasm]. 6-beta-OH-gliclazide diffusion extracellular to periplasm, no gene assigned.
- 6-hydroxy-fluvastatin-glucuronide [extracellular space] ⇌ 6-hydroxy-fluvastatin-glucuronide [periplasm]. 6-hydroxy-fluvastatin-glucuronide diffusion extracellular to periplasm, no gene assigned.
- 6-hydroxy-fluvastatin-glucuronide [periplasm] + proton [periplasm] → 6-hydroxy-fluvastatin-glucuronide [cytosol] + proton [cytosol]. Glucuronate transport in via proton symport 6-hydroxy-fluvastatin-glucuronide, periplasmatic, no gene assigned.
- 6-hydroxy-fluvastatin [cytosol] → 6-hydroxy-fluvastatin [periplasm]. beta-glucuronidase reaction product export 6-hydroxy-fluvastatin, periplasmatic, no gene assigned.
- 6-hydroxy-fluvastatin [extracellular space] ⇌ 6-hydroxy-fluvastatin [periplasm]. 6-hydroxy-fluvastatin diffusion extracellular to periplasm, no gene assigned.
- 7-beta-OH-gliclazide-glucuronide [extracellular space] ⇌ 7-beta-OH-gliclazide-glucuronide [periplasm]. 7-beta-OH-gliclazide-glucuronide diffusion extracellular to periplasm, no gene assigned.
- 7-beta-OH-gliclazide-glucuronide [periplasm] + proton [periplasm] → 7-beta-OH-gliclazide-glucuronide [cytosol] + proton [cytosol]. Glucuronate transport in via proton symport (in),7-beta-OH-gliclazide-glucuronide, periplasmatic, no gene assigned.
- 7-beta-OH-gliclazide [cytosol] → 7-beta-OH-gliclazide [periplasm]. beta-glucuronidase reaction product export,7-beta-OH-gliclazide, periplasmatic, no gene assigned.
- 7-beta-OH-gliclazide [extracellular space] ⇌ 7-beta-OH-gliclazide [periplasm]. 7-beta-OH-gliclazide diffusion extracellular to periplasm, no gene assigned.
- 7-hydroxy-Efavirenz Glucuronide [extracellular space] ⇌ 7-hydroxy-Efavirenz Glucuronide [periplasm]. 7-hydroxy-Efavirenz Glucuronide diffusion extracellular to periplasm, no gene assigned.
- 7-hydroxy-Efavirenz Glucuronide [periplasm] + proton [periplasm] → 7-hydroxy-Efavirenz Glucuronide [cytosol] + proton [cytosol]. Glucuronate transport in via proton symport 7-hydroxy-Efavirenz Glucuronide, periplasmatic, no gene assigned.
- 7-hydroxy-Efavirenz [cytosol] → 7-hydroxy-Efavirenz [periplasm]. beta-glucuronidase reaction product export 7-hydroxy-Efavirenz, periplasmatic, no gene assigned.
- 7-hydroxy-Efavirenz [extracellular space] ⇌ 7-hydroxy-Efavirenz [periplasm]. 7-hydroxy-Efavirenz diffusion extracellular to periplasm, no gene assigned.
- 8,14-Dihydroxyefavirenz Glucuronide [extracellular space] ⇌ 8,14-Dihydroxyefavirenz Glucuronide [periplasm]. 8,14-Dihydroxyefavirenz Glucuronide diffusion extracellular to periplasm, no gene assigned.
- 8,14-Dihydroxyefavirenz Glucuronide [periplasm] + proton [periplasm] → 8,14-Dihydroxyefavirenz Glucuronide [cytosol] + proton [cytosol]. Glucuronate transport in via proton symport 8 14-Dihydroxyefavirenz Glucuronide, periplasmatic, no gene assigned.
- 8,14-Dihydroxyefavirenz [cytosol] → 8,14-Dihydroxyefavirenz [periplasm]. beta-glucuronidase reaction product export 8 14-Dihydroxyefavirenz, periplasmatic, no gene assigned.
- 8,14-Dihydroxyefavirenz [extracellular space] ⇌ 8,14-Dihydroxyefavirenz [periplasm]. 8,14-Dihydroxyefavirenz diffusion extracellular to periplasm, no gene assigned.
- 8-hydroxy-Efavirenz Glucuronide [extracellular space] ⇌ 8-hydroxy-Efavirenz Glucuronide [periplasm]. 8-hydroxy-Efavirenz Glucuronide diffusion extracellular to periplasm, no gene assigned.
- 8-hydroxy-Efavirenz Glucuronide [periplasm] + proton [periplasm] → 8-hydroxy-Efavirenz Glucuronide [cytosol] + proton [cytosol]. Glucuronate transport in via proton symport 8-hydroxy-Efavirenz Glucuronide, periplasmatic, no gene assigned.
- 8-hydroxy-Efavirenz [cytosol] → 8-hydroxy-Efavirenz [periplasm]. beta-glucuronidase reaction product export 8-hydroxy-Efavirenz, periplasmatic, no gene assigned.
- 8-hydroxy-Efavirenz [extracellular space] ⇌ 8-hydroxy-Efavirenz [periplasm]. 8-hydroxy-Efavirenz diffusion extracellular to periplasm, no gene assigned.
- Acetaldehyde [extracellular space] ⇌ Acetaldehyde [periplasm]. acetaldehyde diffusion extracellular to periplasm, no gene assigned.
- Acetaldehyde [periplasm] ⇌ Acetaldehyde [cytosol]. Acetaldehyde Reversible Transport, periplasmatic, no gene assigned.
- N-acetyl-D-glucosamine [extracellular space] ⇌ N-acetyl-D-glucosamine [periplasm]. N-acetyl-D-glucosamine diffusion extracellular to periplasm, no gene assigned.
- N-acetyl-D-glucosamine [periplasm] + proton [periplasm] → N-acetyl-D-glucosamine [cytosol] + proton [cytosol]. N-acetylglucosamine transport via proton symport irreversible, periplasmatic, no gene assigned.
- N-acetyl-D-glucosamine [periplasm] + Phosphoenolpyruvate [cytosol] → N-acetyl-D-glucosamine 6-phosphate(2-) [cytosol] + Pyruvate [cytosol]. N-Acetyl-D-glucosamine transport via PEP:Pyr PTS, periplasmatic, no gene assigned.
- proton [periplasm] + Pyruvate [periplasm] ⇌ proton [cytosol] + Pyruvate [cytosol]. Transport of Pyruvate Reversible via Proton Symport, periplasmatic, no gene assigned.
- Acetaminophen glucuronide [extracellular space] ⇌ Acetaminophen glucuronide [periplasm]. Acetaminophen glucuronide diffusion extracellular to periplasm, no gene assigned.
- Acetaminophen glucuronide [periplasm] + proton [periplasm] → Acetaminophen glucuronide [cytosol] + proton [cytosol]. Glucuronate transport in via proton symport Acetaminophen glucuronide, periplasmatic, no gene assigned.
- Acetaminophen Glucuronide [extracellular space] ⇌ Acetaminophen Glucuronide [periplasm]. Acetaminophen Glucuronide diffusion extracellular to periplasm, no gene assigned.
- Acetaminophen Glucuronide [periplasm] + proton [periplasm] → Acetaminophen Glucuronide [cytosol] + proton [cytosol]. Glucuronate transport in via proton symport Acetaminophen Glucuronide, periplasmatic, no gene assigned.
- acetaminophen/ paracetamol [cytosol] → acetaminophen/ paracetamol [periplasm]. beta-glucuronidase reaction product export Acetaminophen, periplasmatic, no gene assigned.
- acetaminophen/ paracetamol [extracellular space] ⇌ acetaminophen/ paracetamol [periplasm]. acetaminophen/ paracetamol diffusion extracellular to periplasm, no gene assigned.
- N-acetylneuraminate [extracellular space] ⇌ N-acetylneuraminate [periplasm]. N-acetylneuraminate diffusion extracellular to periplasm, no gene assigned.
- N-acetylneuraminate [periplasm] + ATP [cytosol] + Water [cytosol] → N-acetylneuraminate [cytosol] + ADP [cytosol] + proton [cytosol] + hydrogenphosphate [cytosol]. N-acetylneuraminic acid uptake via ABC transporter, periplasmatic, no gene assigned.
- Acetyl 4-Aminobenzoylglycine Glucuronide [extracellular space] ⇌ Acetyl 4-Aminobenzoylglycine Glucuronide [periplasm]. Acetyl 4-Aminobenzoylglycine Glucuronide diffusion extracellular to periplasm, no gene assigned.
- Acetyl 4-Aminobenzoylglycine Glucuronide [periplasm] + proton [periplasm] → Acetyl 4-Aminobenzoylglycine Glucuronide [cytosol] + proton [cytosol]. Glucuronate transport in via proton symport Acetyl 4-Aminobenzoylglycine Glucuronide, periplasmatic, no gene assigned.
- Acetyl 4-Aminobenzoylglycine [cytosol] → Acetyl 4-Aminobenzoylglycine [periplasm]. beta-glucuronidase reaction product export Acetyl 4-Aminobenzoylglycine, periplasmatic, no gene assigned.
- Acetyl 4-Aminobenzoylglycine [extracellular space] ⇌ Acetyl 4-Aminobenzoylglycine [periplasm]. Acetyl 4-Aminobenzoylglycine diffusion extracellular to periplasm, no gene assigned.
- Acetate [extracellular space] ⇌ Acetate [periplasm]. acetate diffusion extracellular to periplasm, no gene assigned.
- Acetate [periplasm] ⇌ Acetate [cytosol]. acetate transporter, periplasmatic, no gene assigned.
- Adenine [extracellular space] ⇌ Adenine [periplasm]. Adenine diffusion extracellular to periplasm, no gene assigned.
- Adenosine [extracellular space] ⇌ Adenosine [periplasm]. Adenosine diffusion extracellular to periplasm, no gene assigned.